One subsystem of The Consensus Genome-Scale Metabolic Model of Yeast (hongzhonglu/digital_cell_course), a genome-scale metabolic model of Saccharomyces cerevisiae S288C: 9 reactions and 6 genes.

1. 4-amino-5-hydroxymethyl-2-methylpyrimidine synthetase
   5'-phosphoribosyl-5-aminoimidazole → 4-amino-5-hydroxymethyl-2-methylpyrimidine + glycolaldehyde + H+ + phosphate  (cytoplasm)
   Genes: THI5
   Note: model.S(601,2491) curated (PR #222)

2. hydroxymethylpyrimidine kinase (ATP), EC 2.7.1.49, 2.7.4.7
   4-amino-5-hydroxymethyl-2-methylpyrimidine + ATP → 4-amino-2-methyl-5-phosphomethylpyrimidine + ADP + H+  (cytoplasm)
   Genes: THI20 or THI21 or THI22

3. phosphomethylpyrimidine kinase, EC 2.7.1.49, 2.7.4.7
   4-amino-2-methyl-5-phosphomethylpyrimidine + ATP → 4-amino-2-methyl-5-diphosphomethylpyrimidine + ADP  (cytoplasm)
   Genes: THI20 or THI21 or THI22
   Evidence: PMID 10383756

4. thiamine-phosphate diphosphorylase, EC 2.5.1.3, 2.7.1.50
   4-amino-2-methyl-5-diphosphomethylpyrimidine + 4-methyl-5-(2-phosphonooxyethyl)thiazole + H+ → diphosphate + TMP  (cytoplasm)
   Genes: THI6

5. thiamine-phosphate kinase
   ATP + TMP → ADP + TDP  (cytoplasm)

6. thiaminase
   H2O + thiamine → 4-amino-5-hydroxymethyl-2-methylpyrimidine + 5-(2-hydroxyethyl)-4-methylthiazole + H+  (cytoplasm)

7. thiazole phosphate synthesis (ribose 5-phosphate)
   H+ + L-cysteine + L-glycine + O-acetyl-L-homoserine + ribose-5-phosphate → 4-methyl-5-(2-phosphonooxyethyl)thiazole + acetate + ammonium + CO2 + gamma-aminobutyrate + 3 H2O + pyruvate  (cytoplasm)

8. thiazole phosphate synthesis (xylulose 5-phosphate)
   D-xylulose 5-phosphate + H+ + L-cysteine + L-glycine + O-acetyl-L-homoserine → 4-methyl-5-(2-phosphonooxyethyl)thiazole + acetate + ammonium + CO2 + gamma-aminobutyrate + 3 H2O + pyruvate  (cytoplasm)

9. L-cysteine:sulfur-acceptor sulfurtransferase, EC 2.8.1.7
   (sulfur carrier)-H + L-cysteine ⇌ L-alanine + (sulfur carrier)-SH  (mitochondrion)
   Genes: NFS1
   Note: added after new annotation (PR #142)

Genes: THI20, THI21, THI22, THI6, THI5, NFS1

Subsystem: Thiamine metabolism